# Metabolic pathways - Saccharomonospora viridis (part 4 of 8)
KEGG pathway svi01100
Organism: Saccharomonospora viridis (Prokaryotes > Bacteria > Actinomycetota > Saccharomonospora)
Genes are placed on KEGG's reference pathway by orthology. The organism may not use every step.

## Phenylacetate degradation, phenylaxetate => acetyl-CoA/succinyl-CoA (module M00878, partly present)
6) 3-Oxo-5,6-dehydrosuberyl-CoA <=> 5-Carboxy-2-pentenoyl-CoA. 3-Oxo-5,6-dehydrosuberyl-CoA + CoA <=> 5-Carboxy-2-pentenoyl-CoA + Acetyl-CoA (R09839, EC 2.3.1.223). Catalysed by 2-(1,2-epoxy-1,2-dihydrophenyl)acetyl-CoA isomerase: Svir_06370, Svir_18010, Svir_33170.
7) 5-Carboxy-2-pentenoyl-CoA <=> (3S)-3-Hydroxyadipyl-CoA. 5-Carboxy-2-pentenoyl-CoA + H2O <=> (3S)-3-Hydroxyadipyl-CoA (R06942, EC 4.2.1.17). Catalysed by enoyl-CoA hydratase: Svir_28460; 3-hydroxyacyl-CoA dehydrogenase / enoyl-CoA hydratase / 3-hydroxybutyryl-CoA epimerase: Svir_30240.
8) (3S)-3-Hydroxyadipyl-CoA <=> 3-Oxoadipyl-CoA. (3S)-3-Hydroxyadipyl-CoA + NAD+ <=> 3-Oxoadipyl-CoA + NADH + H+ (R06941, EC 1.1.1.157, 1.1.1.35). Catalysed by 3-hydroxybutyryl-CoA dehydrogenase: Svir_26550, Svir_28730, Svir_28750; 3-hydroxyacyl-CoA dehydrogenase / enoyl-CoA hydratase / 3-hydroxybutyryl-CoA epimerase: Svir_30240.
9) 3-Oxoadipyl-CoA <=> Succinyl-CoA. Reaction R00829. No gene is listed for this step.

## Menaquinone biosynthesis, chorismate (+ polyprenyl-PP) => menaquinol (module M00116, partly present)
1) Chorismate <=> Isochorismate (R01717, EC 5.4.4.2). Catalysed by isochorismate synthase: Svir_20870, Svir_33230.
2) Isochorismate <=> 2-Succinyl-5-enolpyruvyl-6-hydroxy-3-cyclohexene-1-carboxylate. Isochorismate + 2-Oxoglutarate <=> 2-Succinyl-5-enolpyruvyl-6-hydroxy-3-cyclohexene-1-carboxylate + CO2 (R08165, EC 2.2.1.9). Catalysed by 2-succinyl-5-enolpyruvyl-6-hydroxy-3-cyclohexene-1-carboxylate synthase: Svir_03110.
3) 2-Succinyl-5-enolpyruvyl-6-hydroxy-3-cyclohexene-1-carboxylate <=> (1R,6R)-6-Hydroxy-2-succinylcyclohexa-2,4-diene-1-carboxylate. Reaction R08166. No gene is listed for this step.
4) (1R,6R)-6-Hydroxy-2-succinylcyclohexa-2,4-diene-1-carboxylate <=> 2-Succinylbenzoate. 2-Succinylbenzoate + H2O <=> (1R,6R)-6-Hydroxy-2-succinylcyclohexa-2,4-diene-1-carboxylate (R04031, EC 4.2.1.113). Catalysed by o-succinylbenzoate synthase: Svir_25190.
5) 2-Succinylbenzoate <=> 2-Succinylbenzoyl-CoA. ATP + 2-Succinylbenzoate + CoA <=> AMP + Diphosphate + 2-Succinylbenzoyl-CoA (R04030, EC 6.2.1.26). Catalysed by o-succinylbenzoate---CoA ligase: Svir_03040.
6) 2-Succinylbenzoyl-CoA <=> 1,4-Dihydroxy-2-naphthoyl-CoA. 2-Succinylbenzoyl-CoA <=> 1,4-Dihydroxy-2-naphthoyl-CoA + H2O (R07263, EC 4.1.3.36). Catalysed by naphthoate synthase: Svir_03100.
7) 1,4-Dihydroxy-2-naphthoyl-CoA <=> 1,4-Dihydroxy-2-naphthoate. Reaction R07262. No gene is listed for this step.
8) 1,4-Dihydroxy-2-naphthoate + all-trans-Polyprenyl diphosphate <=> Demethylmenaquinol. all-trans-Polyprenyl diphosphate + 1,4-Dihydroxy-2-naphthoate <=> Demethylmenaquinol + Diphosphate + CO2 (R10757, EC 2.5.1.74). Catalysed by 1,4-dihydroxy-2-naphthoate polyprenyltransferase: Svir_03030.
9) Demethylmenaquinol <=> Menaquinol. Demethylmenaquinol + S-Adenosyl-L-methionine <=> Menaquinol + S-Adenosyl-L-homocysteine (R09736, EC 2.1.1.163). Catalysed by demethylmenaquinone methyltransferase / 2-methoxy-6-polyprenyl-1,4-benzoquinol methylase: Svir_03140.

## Thiamine biosynthesis, prokaryotes, AIR (+ DXP/glycine) => TMP/TPP (module M00895, partly present)
1) Sulfur-carrier protein <=> Adenylyl-[sulfur-carrier protein]. Reaction R07459. No gene is listed for this step.
2) Adenylyl-[sulfur-carrier protein] <=> Thiocarboxy-[sulfur-carrier protein]. [Enzyme]-S-sulfanylcysteine + Adenylyl-[sulfur-carrier protein] + Reduced acceptor <=> AMP + Thiocarboxy-[sulfur-carrier protein] + [Enzyme]-cysteine + Acceptor (R07461, EC 2.8.1.4). Catalysed by tRNA uracil 4-sulfurtransferase: Svir_26980.
3) New starting compound: Glycine <=> Iminoglycine. Glycine + Oxygen <=> Iminoglycine + Hydrogen peroxide (R07463, EC 1.4.3.19). Catalysed by glycine oxidase: Svir_34650.
4) 1-Deoxy-D-xylulose 5-phosphate + Iminoglycine + Thiocarboxy-[sulfur-carrier protein] <=> 2-[(2R,5Z)-2-Carboxy-4-methylthiazol-5(2H)-ylidene]ethyl phosphate. 1-Deoxy-D-xylulose 5-phosphate + Iminoglycine + Thiocarboxy-[sulfur-carrier protein] <=> 2-[(2R,5Z)-2-Carboxy-4-methylthiazol-5(2H)-ylidene]ethyl phosphate + Sulfur-carrier protein + 2 H2O (R10247, EC 2.8.1.10). Catalysed by thiazole synthase: Svir_34630.
5) 2-[(2R,5Z)-2-Carboxy-4-methylthiazol-5(2H)-ylidene]ethyl phosphate <=> 2-(2-Carboxy-4-methylthiazol-5-yl)ethyl phosphate. Reaction R09977. No gene is listed for this step.
6) New starting compound: Aminoimidazole ribotide <=> 4-Amino-2-methyl-5-(phosphooxymethyl)pyrimidine. Aminoimidazole ribotide + S-Adenosyl-L-methionine <=> 4-Amino-2-methyl-5-(phosphooxymethyl)pyrimidine + 5'-Deoxyadenosine + L-Methionine + Formate + CO (R03472, EC 4.1.99.17). Catalysed by phosphomethylpyrimidine synthase: Svir_34570.
7) 4-Amino-2-methyl-5-(phosphooxymethyl)pyrimidine <=> 4-Amino-5-hydroxymethyl-2-methylpyrimidine diphosphate. ATP + 4-Amino-2-methyl-5-(phosphooxymethyl)pyrimidine <=> ADP + 4-Amino-5-hydroxymethyl-2-methylpyrimidine diphosphate (R04509, EC 2.7.4.7). Catalysed by hydroxymethylpyrimidine/phosphomethylpyrimidine kinase: Svir_34580, Svir_34590.
8) 4-Amino-5-hydroxymethyl-2-methylpyrimidine diphosphate + 2-(2-Carboxy-4-methylthiazol-5-yl)ethyl phosphate <=> Thiamin monophosphate. 4-Amino-5-hydroxymethyl-2-methylpyrimidine diphosphate + 2-(2-Carboxy-4-methylthiazol-5-yl)ethyl phosphate <=> Thiamin monophosphate + Diphosphate + CO2 (R10712, EC 2.5.1.3). Catalysed by thiamine-phosphate pyrophosphorylase: Svir_34670.
9) Thiamin monophosphate <=> Thiamin diphosphate. ATP + Thiamin monophosphate <=> ADP + Thiamin diphosphate (R00617, EC 2.7.4.16). Catalysed by thiamine-monophosphate kinase: Svir_09190.

## Shikimate pathway, phosphoenolpyruvate + erythrose-4P => chorismate (module M00022, partly present)
1) Phosphoenolpyruvate + D-Erythrose 4-phosphate <=> 2-Dehydro-3-deoxy-D-arabino-heptonate 7-phosphate. Phosphoenolpyruvate + D-Erythrose 4-phosphate + H2O <=> 2-Dehydro-3-deoxy-D-arabino-heptonate 7-phosphate + Orthophosphate (R01826, EC 2.5.1.54). Catalysed by 3-deoxy-7-phosphoheptulonate synthase: Svir_24800, Svir_28010.
2) 2-Dehydro-3-deoxy-D-arabino-heptonate 7-phosphate <=> 3-Dehydroquinate. 2-Dehydro-3-deoxy-D-arabino-heptonate 7-phosphate <=> 3-Dehydroquinate + Orthophosphate (R03083, EC 4.2.3.4). Catalysed by 3-dehydroquinate synthase: Svir_15460.
3) 3-Dehydroquinate <=> 3-Dehydroshikimate. 3-Dehydroquinate <=> 3-Dehydroshikimate + H2O (R03084, EC 4.2.1.10). Catalysed by 3-dehydroquinate dehydratase II: Svir_15470.
4) 3-Dehydroshikimate <=> Shikimate. Reaction R02413. No gene is listed for this step.
5) Shikimate <=> Shikimate 3-phosphate. ATP + Shikimate <=> ADP + Shikimate 3-phosphate (R02412, EC 2.7.1.71). Catalysed by shikimate kinase: Svir_15450.
6) Shikimate 3-phosphate <=> 5-O-(1-Carboxyvinyl)-3-phosphoshikimate. Phosphoenolpyruvate + Shikimate 3-phosphate <=> Orthophosphate + 5-O-(1-Carboxyvinyl)-3-phosphoshikimate (R03460, EC 2.5.1.19). Catalysed by 3-phosphoshikimate 1-carboxyvinyltransferase: Svir_25430.
7) 5-O-(1-Carboxyvinyl)-3-phosphoshikimate <=> Chorismate. 5-O-(1-Carboxyvinyl)-3-phosphoshikimate <=> Chorismate + Orthophosphate (R01714, EC 4.2.3.5). Catalysed by chorismate synthase: Svir_15440.

## Tryptophan biosynthesis, chorismate => tryptophan (module M00023, partly present)
1) Chorismate <=> Anthranilate. Chorismate + Ammonia <=> Anthranilate + Pyruvate + H2O (R00985, EC 4.1.3.27). Catalysed by anthranilate synthase component I: Svir_28130. Alternatively: Chorismate + L-Glutamine <=> Anthranilate + Pyruvate + L-Glutamate (R00986, EC 4.1.3.27). Catalysed by anthranilate synthase component I: Svir_28130.
2) Anthranilate <=> N-(5-Phospho-D-ribosyl)anthranilate. N-(5-Phospho-D-ribosyl)anthranilate + Diphosphate <=> Anthranilate + 5-Phospho-alpha-D-ribose 1-diphosphate (R01073, EC 2.4.2.18). Catalysed by anthranilate phosphoribosyltransferase: Svir_10650.
3) N-(5-Phospho-D-ribosyl)anthranilate <=> 1-(2-Carboxyphenylamino)-1-deoxy-D-ribulose 5-phosphate (R03509, EC 5.3.1.24). Catalysed by phosphoribosyl isomerase A: Svir_28190.
4) 1-(2-Carboxyphenylamino)-1-deoxy-D-ribulose 5-phosphate <=> Indoleglycerol phosphate. 1-(2-Carboxyphenylamino)-1-deoxy-D-ribulose 5-phosphate <=> Indoleglycerol phosphate + CO2 + H2O (R03508, EC 4.1.1.48). Catalysed by indole-3-glycerol phosphate synthase: Svir_28110.
5) Indoleglycerol phosphate <=> L-Tryptophan. L-Serine + Indoleglycerol phosphate <=> L-Tryptophan + D-Glyceraldehyde 3-phosphate + H2O (R02722, EC 4.2.1.20). Catalysed by tryptophan synthase alpha chain: Svir_28090; tryptophan synthase beta chain: Svir_28100.

## De novo pyrimidine biosynthesis, glutamine (+ PRPP) => UMP (module M00051, partly present)
1) L-Glutamine <=> Carbamoyl phosphate. Reaction R00575 (Svir_15590, Svir_15580), as in step 2 of module M00978.
2) Carbamoyl phosphate <=> N-Carbamoyl-L-aspartate. Carbamoyl phosphate + L-Aspartate <=> Orthophosphate + N-Carbamoyl-L-aspartate (R01397, EC 2.1.3.2). Catalysed by aspartate carbamoyltransferase catalytic subunit: Svir_15550.
3) N-Carbamoyl-L-aspartate <=> (S)-Dihydroorotate. (S)-Dihydroorotate + H2O <=> N-Carbamoyl-L-aspartate (R01993, EC 3.5.2.3). Catalysed by dihydroorotase: Svir_15560.
4) (S)-Dihydroorotate <=> Orotate. (S)-Dihydroorotate + Quinone <=> Orotate + Hydroquinone (R01868, EC 1.3.5.2). Catalysed by dihydroorotate dehydrogenase: Svir_25100.
5) Orotate + 5-Phospho-alpha-D-ribose 1-diphosphate <=> Orotidine 5'-phosphate. Orotidine 5'-phosphate + Diphosphate <=> Orotate + 5-Phospho-alpha-D-ribose 1-diphosphate (R01870, EC 2.4.2.10). Catalysed by orotate phosphoribosyltransferase: Svir_38490.
6) Orotidine 5'-phosphate <=> UMP. Orotidine 5'-phosphate <=> UMP + CO2 (R00965, EC 4.1.1.23). Catalysed by orotidine-5'-phosphate decarboxylase: Svir_15600.

## Xylene degradation, xylene => methylbenzoate (module M00537, partly present)
1) p-Xylene <=> 4-Methylbenzyl alcohol. Reaction R05288. No gene is listed for this step.
2) 4-Methylbenzyl alcohol <=> p-Tolualdehyde. 4-Methylbenzyl alcohol + NAD+ <=> p-Tolualdehyde + NADH + H+ (R05282, EC 1.1.1.90). Catalysed by aryl-alcohol dehydrogenase: Svir_28790.
3) p-Tolualdehyde <=> Toluate. p-Tolualdehyde + NADP+ + H2O <=> Toluate + NADPH + H+ (R05289, EC 1.2.1.28). Catalysed by benzaldehyde dehydrogenase (NAD): Svir_20250.
4) New starting compound: o-Xylene <=> 2-Methylbenzyl alcohol. Reaction R05442. No gene is listed for this step.
5) 2-Methylbenzyl alcohol <=> 2-Methylbenzaldehyde. 2-Methylbenzyl alcohol + NAD+ <=> 2-Methylbenzaldehyde + NADH + H+ (R05348, EC 1.1.1.90). Catalysed by aryl-alcohol dehydrogenase: Svir_28790.
6) 2-Methylbenzaldehyde <=> o-Toluate. 2-Methylbenzaldehyde + NADP+ + H2O <=> o-Toluate + NADPH + H+ (R05663, EC 1.2.1.28). Catalysed by benzaldehyde dehydrogenase (NAD): Svir_20250.
7) New starting compound: m-Xylene <=> 3-Methylbenzyl alcohol. Reaction R05443. No gene is listed for this step.
8) 3-Methylbenzyl alcohol <=> 3-Methylbenzaldehyde. 3-Methylbenzyl alcohol + NAD+ <=> 3-Methylbenzaldehyde + NADH + H+ (R05347, EC 1.1.1.90). Catalysed by aryl-alcohol dehydrogenase: Svir_28790.
9) 3-Methylbenzaldehyde <=> m-Methylbenzoate. 3-Methylbenzaldehyde + NADP+ + H2O <=> m-Methylbenzoate + NADPH + H+ (R05664, EC 1.2.1.28). Catalysed by benzaldehyde dehydrogenase (NAD): Svir_20250.

## Pimeloyl-ACP biosynthesis, BioC-BioH pathway, malonyl-ACP => pimeloyl-ACP (module M00572, partly present)
1) Malonyl-[acyl-carrier protein] <=> Malonyl-[acp] methyl ester. Reaction R09543. No gene is listed for this step.
2) Malonyl-[acp] methyl ester <=> 3-Ketoglutaryl-[acp] methyl ester. Malonyl-[acp] methyl ester + Malonyl-[acyl-carrier protein] <=> 3-Ketoglutaryl-[acp] methyl ester + CO2 + Acyl-carrier protein (R10115, EC 2.3.1.179). Catalysed by 3-oxoacyl-[acyl-carrier-protein] synthase II: Svir_10260, Svir_29780, Svir_37040.
3) 3-Ketoglutaryl-[acp] methyl ester <=> 3-Hydroxyglutaryl-[acp] methyl ester. 3-Ketoglutaryl-[acp] methyl ester + NADPH + H+ <=> 3-Hydroxyglutaryl-[acp] methyl ester + NADP+ (R10116, EC 1.1.1.100). Catalysed by 3-oxoacyl-[acyl-carrier protein] reductase: Svir_16790, Svir_18690, Svir_29820, Svir_35250, Svir_38950.
4) 3-Hydroxyglutaryl-[acp] methyl ester <=> Enoylglutaryl-[acp] methyl ester. 3-Hydroxyglutaryl-[acp] methyl ester <=> Enoylglutaryl-[acp] methyl ester + H2O (R10117, EC 4.2.1.59). Catalysed by 3-hydroxyacyl-[acyl-carrier-protein] dehydratase: Svir_29800.
5) Enoylglutaryl-[acp] methyl ester <=> Glutaryl-[acp] methyl ester. Reaction R10118. No gene is listed for this step.
6) Glutaryl-[acp] methyl ester <=> 3-Ketopimeloyl-[acp] methyl ester. Glutaryl-[acp] methyl ester + Malonyl-[acyl-carrier protein] <=> 3-Ketopimeloyl-[acp] methyl ester + CO2 + Acyl-carrier protein (R10119, EC 2.3.1.179). Catalysed by 3-oxoacyl-[acyl-carrier-protein] synthase II: Svir_10260, Svir_29780, Svir_37040.
7) 3-Ketopimeloyl-[acp] methyl ester <=> 3-Hydroxypimeloyl-[acp] methyl ester. 3-Ketopimeloyl-[acp] methyl ester + NADPH + H+ <=> 3-Hydroxypimeloyl-[acp] methyl ester + NADP+ (R10120, EC 1.1.1.100). Catalysed by 3-oxoacyl-[acyl-carrier protein] reductase: Svir_16790, Svir_18690, Svir_29820, Svir_35250, Svir_38950.
8) 3-Hydroxypimeloyl-[acp] methyl ester <=> Enoylpimeloyl-[acp] methyl ester. 3-Hydroxypimeloyl-[acp] methyl ester <=> Enoylpimeloyl-[acp] methyl ester + H2O (R10121, EC 4.2.1.59). Catalysed by 3-hydroxyacyl-[acyl-carrier-protein] dehydratase: Svir_29800.
9) Enoylpimeloyl-[acp] methyl ester <=> Pimeloyl-[acyl-carrier protein] methyl ester. Reaction R10122. No gene is listed for this step.
10) Pimeloyl-[acyl-carrier protein] methyl ester <=> Pimeloyl-[acyl-carrier protein]. Reaction R09725. No gene is listed for this step.

## Betaine degradation, bacteria, betaine => pyruvate (module M00975, partly present)
1) Betaine <=> N,N-Dimethylglycine. Reaction R13016. No gene is listed for this step.
2) N,N-Dimethylglycine <=> Sarcosine. N,N-Dimethylglycine + Tetrahydrofolate + Oxygen <=> Sarcosine + 5,10-Methylenetetrahydrofolate + Hydrogen peroxide (R01564, EC 1.5.3.10). Catalysed by dimethylglycine oxidase: Svir_18850.
3) Sarcosine <=> Glycine. Sarcosine + H2O + Oxygen <=> Glycine + Formaldehyde + Hydrogen peroxide (R00610, EC 1.5.3.1). Catalysed by sarcosine oxidase, subunit alpha: Svir_18830; sarcosine oxidase, subunit beta: Svir_18810; sarcosine oxidase, subunit delta: Svir_18820; sarcosine oxidase, subunit gamma: Svir_18840. Alternatively: Sarcosine + Tetrahydrofolate + Oxygen <=> Glycine + 5,10-Methylenetetrahydrofolate + Hydrogen peroxide (R12967, EC 1.5.3.24). Catalysed by sarcosine oxidase, subunit alpha: Svir_18830; sarcosine oxidase, subunit beta: Svir_18810; sarcosine oxidase, subunit delta: Svir_18820; sarcosine oxidase, subunit gamma: Svir_18840.
4) Glycine <=> L-Serine. 5,10-Methylenetetrahydrofolate + Glycine + H2O <=> Tetrahydrofolate + L-Serine (R00945, EC 2.1.2.1). Catalysed by glycine hydroxymethyltransferase: Svir_13350, Svir_18800.
5) L-Serine <=> Pyruvate. L-Serine <=> Pyruvate + Ammonia (R00220, EC 4.3.1.17, 4.3.1.19). Catalysed by L-serine dehydratase: Svir_18870; threonine dehydratase: Svir_23350, Svir_31840.

## NAD biosynthesis, tryptophan => quinolinate => NAD (module M00912, partly present)
1) L-Tryptophan <=> L-Formylkynurenine. L-Tryptophan + Oxygen <=> L-Formylkynurenine (R00678, EC 1.13.11.11). Catalysed by tryptophan 2,3-dioxygenase: Svir_18450.
2) L-Formylkynurenine <=> L-Kynurenine. L-Formylkynurenine + H2O <=> Formate + L-Kynurenine (R01959, EC 3.5.1.9). Catalysed by arylformamidase: Svir_18460.
3) L-Kynurenine <=> 3-Hydroxy-L-kynurenine. Reaction R01960. No gene is listed for this step.
4) 3-Hydroxy-L-kynurenine <=> 3-Hydroxyanthranilate. Reaction R02668. No gene is listed for this step.
5) 3-Hydroxyanthranilate <=> 2-Amino-3-carboxymuconate semialdehyde. Reaction R02665. No gene is listed for this step.
6) 2-Amino-3-carboxymuconate semialdehyde <=> Quinolinate. Quinolinate + H2O <=> 2-Amino-3-carboxymuconate semialdehyde (R04293). Non-enzymatic.
7) Quinolinate <=> Nicotinate D-ribonucleotide. Reaction R03348 (Svir_10850), as in step 3 of module M00115.
8) Nicotinate D-ribonucleotide <=> Deamino-NAD+. Reaction R03005 (Svir_12540), as in step 4 of module M00115.
9) Deamino-NAD+ <=> NAD+. Reaction R00257 (Svir_07390), as in step 5 of module M00115.

## Tyrosine degradation, tyrosine => homogentisate (module M00044, partly present)
1) L-Tyrosine <=> 3-(4-Hydroxyphenyl)pyruvate. L-Tyrosine + 2-Oxoglutarate <=> 3-(4-Hydroxyphenyl)pyruvate + L-Glutamate (R00734, EC 2.6.1.1, 2.6.1.9). Catalysed by aspartate aminotransferase: Svir_03600, Svir_23570; histidinol-phosphate aminotransferase: Svir_01830, Svir_10880.
2) 3-(4-Hydroxyphenyl)pyruvate <=> Homogentisate. 3-(4-Hydroxyphenyl)pyruvate + Oxygen <=> Homogentisate + CO2 (R02521, EC 1.13.11.27). Catalysed by 4-hydroxyphenylpyruvate dioxygenase: Svir_31830.
3) Homogentisate <=> 4-Maleylacetoacetate. Homogentisate + Oxygen <=> 4-Maleylacetoacetate (R02519, EC 1.13.11.5). Catalysed by homogentisate 1,2-dioxygenase: Svir_07000, Svir_18910.
4) 4-Maleylacetoacetate <=> 4-Fumarylacetoacetate. Reaction R03181. No gene is listed for this step.
5) 4-Fumarylacetoacetate <=> Acetoacetate + Fumarate. Acetoacetate + Fumarate <=> 4-Fumarylacetoacetate + H2O (R01364, EC 3.7.1.2). Catalysed by fumarylacetoacetase: Svir_07020, Svir_18890.

## Pantothenate biosynthesis, valine/L-aspartate => pantothenate (module M00119, partly present)
1) L-Valine <=> 3-Methyl-2-oxobutanoic acid. Reaction R01214 (Svir_10560), as in step 5 of module M00019.
2) 3-Methyl-2-oxobutanoic acid <=> 2-Dehydropantoate. 5,10-Methylenetetrahydrofolate + 3-Methyl-2-oxobutanoic acid + H2O <=> Tetrahydrofolate + 2-Dehydropantoate (R01226, EC 2.1.2.11). Catalysed by 3-methyl-2-oxobutanoate hydroxymethyltransferase: Svir_07360.
3) 2-Dehydropantoate <=> (R)-Pantoate. Reaction R02472. No gene is listed for this step.
4) New starting compound: L-Aspartate <=> beta-Alanine. L-Aspartate <=> beta-Alanine + CO2 (R00489, EC 4.1.1.11). Catalysed by aspartate 1-decarboxylase: Svir_35540.
5) (R)-Pantoate + beta-Alanine <=> Pantothenate. ATP + (R)-Pantoate + beta-Alanine <=> AMP + Diphosphate + Pantothenate (R02473, EC 6.3.2.1). Catalysed by pantoate--beta-alanine ligase: Svir_35550.

## F420 biosynthesis, archaea (module M00378, partly present)
1) 5-Amino-6-(1-D-ribitylamino)uracil <=> 5-Amino-5-(4-hydroxybenzyl)-6-(D-ribitylimino)-5,6-dihydrouracil. Reaction R12161. No gene is listed for this step.
2) 5-Amino-5-(4-hydroxybenzyl)-6-(D-ribitylimino)-5,6-dihydrouracil <=> 7,8-Didemethyl-8-hydroxy-5-deazariboflavin. Reaction R12162. No gene is listed for this step.
3) New starting compound: (2S)-2-Phospholactate <=> (2S)-Lactyl-2-diphospho-5'-guanosine. (2S)-2-Phospholactate + GTP <=> (2S)-Lactyl-2-diphospho-5'-guanosine + Diphosphate (R09397, EC 2.7.7.68). Catalysed by 2-phospho-L-lactate/phosphoenolpyruvate guanylyltransferase: Svir_09110.
4) (2S)-Lactyl-2-diphospho-5'-guanosine + 7,8-Didemethyl-8-hydroxy-5-deazariboflavin <=> Coenzyme F420-0. 7,8-Didemethyl-8-hydroxy-5-deazariboflavin + (2S)-Lactyl-2-diphospho-5'-guanosine <=> Coenzyme F420-0 + GMP (R09398, EC 2.7.8.28). Catalysed by LPPG:FO 2-phospho-L-lactate transferase: Svir_06240.
5) Coenzyme F420-0 <=> Coenzyme F420-1. Coenzyme F420-0 + GTP + L-Glutamate <=> Coenzyme F420-1 + GDP + Orthophosphate (R09399, EC 6.3.2.31). Catalysed by dehydro coenzyme F420 reductase / coenzyme F420-0:L-glutamate ligase / coenzyme F420-1:gamma-L-glutamate ligase: Svir_06230.
6) Coenzyme F420-1 <=> Coenzyme F420. Coenzyme F420-1 + GTP + L-Glutamate <=> Coenzyme F420 + GDP + Orthophosphate (R09400, EC 6.3.2.34). Catalysed by dehydro coenzyme F420 reductase / coenzyme F420-0:L-glutamate ligase / coenzyme F420-1:gamma-L-glutamate ligase: Svir_06230.

## Benzoate degradation, benzoate => catechol / methylbenzoate => methylcatechol (module M00551, partly present)
1) Benzoate <=> (1R,6S)-1,6-Dihydroxycyclohexa-2,4-diene-1-carboxylate. Reaction R05621. No gene is listed for this step.
2) (1R,6S)-1,6-Dihydroxycyclohexa-2,4-diene-1-carboxylate <=> Catechol. (1R,6S)-1,6-Dihydroxycyclohexa-2,4-diene-1-carboxylate + NAD+ <=> Catechol + NADH + CO2 + H+ (R00813, EC 1.3.1.25). Catalysed by dihydroxycyclohexadiene carboxylate dehydrogenase: Svir_19240.
3) New starting compound: Toluate <=> cis-1,2-Dihydroxy-4-methylcyclohexa-3,5-diene-1-carboxylate. Reaction R05290. No gene is listed for this step.
4) cis-1,2-Dihydroxy-4-methylcyclohexa-3,5-diene-1-carboxylate <=> 4-Methylcatechol. cis-1,2-Dihydroxy-4-methylcyclohexa-3,5-diene-1-carboxylate + NAD+ <=> 4-Methylcatechol + CO2 + NADH + H+ (R05292, EC 1.3.1.67). Catalysed by dihydroxycyclohexadiene carboxylate dehydrogenase: Svir_19240.
5) New starting compound: o-Toluate <=> 1,2-Dihydroxy-6-methylcyclohexa-3,5-dienecarboxylate. Reaction R05428. No gene is listed for this step.
6) 1,2-Dihydroxy-6-methylcyclohexa-3,5-dienecarboxylate <=> 2,3-Dihydroxytoluene. 1,2-Dihydroxy-6-methylcyclohexa-3,5-dienecarboxylate + NAD+ <=> 2,3-Dihydroxytoluene + NADH + CO2 + H+ (R05314, EC 1.3.1.68). Catalysed by dihydroxycyclohexadiene carboxylate dehydrogenase: Svir_19240.
7) New starting compound: m-Methylbenzoate <=> 1,6-Dihydroxy-5-methylcyclohexa-2,4-dienecarboxylate. Reaction R05665. No gene is listed for this step.
8) 1,6-Dihydroxy-5-methylcyclohexa-2,4-dienecarboxylate <=> 2,3-Dihydroxytoluene. 1,6-Dihydroxy-5-methylcyclohexa-2,4-dienecarboxylate + NAD+ <=> 2,3-Dihydroxytoluene + CO2 + NADH + H+ (R05309, EC 1.3.1.-). Catalysed by dihydroxycyclohexadiene carboxylate dehydrogenase: Svir_19240.

## Fatty acid biosynthesis, initiation (module M00082, partly present)
1) Acetyl-CoA <=> Malonyl-CoA. ATP + Acetyl-CoA + HCO3- <=> ADP + Orthophosphate + Malonyl-CoA (R00742, EC 6.4.1.2). Catalysed by acetyl-CoA carboxylase, biotin carboxylase subunit: Svir_33770; acetyl-CoA carboxylase biotin carboxyl carrier protein: Svir_33760; acetyl-CoA/propionyl-CoA/long-chain acyl-CoA carboxylase, biotin carboxylase, biotin carboxyl carrier protein: Svir_05850.
2) Malonyl-CoA <=> Malonyl-[acyl-carrier protein]. Malonyl-CoA + Acyl-carrier protein <=> CoA + Malonyl-[acyl-carrier protein] (R01626, EC 2.3.1.39). Catalysed by [acyl-carrier-protein] S-malonyltransferase: Svir_10290, Svir_29740.
3) From the substrate of step 1: Acetyl-CoA <=> Acetyl-[acyl-carrier protein]. Reaction R01624. No gene is listed for this step.
4) Acetyl-[acyl-carrier protein] + Malonyl-[acyl-carrier protein] <=> Acetoacetyl-[acp]. Acetyl-[acyl-carrier protein] + Malonyl-[acyl-carrier protein] <=> Acetoacetyl-[acp] + CO2 + Acyl-carrier protein (R04355, EC 2.3.1.179). Catalysed by 3-oxoacyl-[acyl-carrier-protein] synthase II: Svir_10260, Svir_29780, Svir_37040.
- Alternative to steps 3-4: Acetyl-CoA + Malonyl-[acyl-carrier protein] <=> Acetoacetyl-[acp]. Acetyl-CoA + Malonyl-[acyl-carrier protein] <=> Acetoacetyl-[acp] + CoA + CO2 (R10707, EC 2.3.1.180). Catalysed by 3-oxoacyl-[acyl-carrier-protein] synthase III: Svir_01750, Svir_10280.

## Ergothioneine biosynthesis, bacteria, histidine => ergothioneine (module M01062, partly present)
1) L-Glutamate + L-Cysteine <=> gamma-L-Glutamyl-L-cysteine. ATP + L-Glutamate + L-Cysteine <=> ADP + Orthophosphate + gamma-L-Glutamyl-L-cysteine (R00894, EC 6.3.2.2). Catalysed by glutamate---cysteine ligase: Svir_22470.
2) New starting compound: L-Histidine <=> Hercynine. L-Histidine + 3 S-Adenosyl-L-methionine + H+ <=> Hercynine + 3 S-Adenosyl-L-homocysteine (R01169, EC 2.1.1.44). Catalysed by L-histidine Nalpha-methyltransferase: Svir_22440.
3) gamma-L-Glutamyl-L-cysteine + Hercynine <=> gamma-L-Glutamyl-S-(hercyn-2-yl)-L-cysteine S-oxide. Hercynine + gamma-L-Glutamyl-L-cysteine + Oxygen <=> gamma-L-Glutamyl-S-(hercyn-2-yl)-L-cysteine S-oxide + H2O (R11013, EC 1.14.99.50). Catalysed by gamma-glutamyl hercynylcysteine S-oxide synthase: Svir_22460.
4) gamma-L-Glutamyl-S-(hercyn-2-yl)-L-cysteine S-oxide <=> S-(Hercyn-2-yl)-L-cysteine S-oxide. gamma-L-Glutamyl-S-(hercyn-2-yl)-L-cysteine S-oxide + H2O <=> S-(Hercyn-2-yl)-L-cysteine S-oxide + L-Glutamate (R11021, EC 3.5.1.118). Catalysed by gamma-glutamyl hercynylcysteine S-oxide hydrolase: Svir_22450.
5) S-(Hercyn-2-yl)-L-cysteine S-oxide <=> Ergothioneine. Reaction R11023. No gene is listed for this step.

## Phenylalanine biosynthesis, chorismate => phenylpyruvate => phenylalanine (module M00024, partly present)
1) Chorismate <=> Prephenate (R01715, EC 5.4.99.5). Catalysed by chorismate mutase: Svir_04880.
2) Prephenate <=> Phenylpyruvate. Prephenate <=> Phenylpyruvate + H2O + CO2 (R01373, EC 4.2.1.51). Catalysed by prephenate dehydratase: Svir_01190.
3) Phenylpyruvate <=> L-Phenylalanine. L-Phenylalanine + 2-Oxoglutarate <=> Phenylpyruvate + L-Glutamate (R00694, EC 2.6.1.1, 2.6.1.9). Catalysed by aspartate aminotransferase: Svir_03600, Svir_23570; histidinol-phosphate aminotransferase: Svir_01830, Svir_10880.

## GABA (gamma-Aminobutyrate) shunt (module M00027, partly present)
1) L-Glutamate <=> 4-Aminobutanoate. Reaction R00261. No gene is listed for this step.
2) 4-Aminobutanoate <=> Succinate semialdehyde. 4-Aminobutanoate + 2-Oxoglutarate <=> Succinate semialdehyde + L-Glutamate (R01648, EC 2.6.1.19). Catalysed by 4-aminobutyrate aminotransferase: Svir_30190.
3) Succinate semialdehyde <=> Succinate. Succinate semialdehyde + NAD+ + H2O <=> Succinate + NADH + H+ (R00713, EC 1.2.1.16). Catalysed by succinate-semialdehyde dehydrogenase / glutarate-semialdehyde dehydrogenase: Svir_24720, Svir_30180, Svir_36980. Alternatively: Succinate semialdehyde + NADP+ + H2O <=> Succinate + NADPH + H+ (R00714, EC 1.2.1.16, 1.2.1.79). Catalysed by succinate-semialdehyde dehydrogenase / glutarate-semialdehyde dehydrogenase: Svir_24720, Svir_30180, Svir_36980.

## Methionine degradation (module M00035, partly present)
1) L-Methionine <=> S-Adenosyl-L-methionine. Orthophosphate + Diphosphate + S-Adenosyl-L-methionine <=> ATP + L-Methionine + H2O (R00177, EC 2.5.1.6). Catalysed by S-adenosylmethionine synthetase: Svir_15650, Svir_27040.
2) S-Adenosyl-L-methionine <=> S-Adenosyl-L-homocysteine. Reaction R04858. No gene is listed for this step.
3) S-Adenosyl-L-homocysteine <=> L-Homocysteine. S-Adenosyl-L-homocysteine + H2O <=> Adenosine + L-Homocysteine (R00192, EC 3.13.2.1). Catalysed by adenosylhomocysteinase: Svir_27010.
4) L-Serine + L-Homocysteine <=> L-Cystathionine. L-Serine + L-Homocysteine <=> L-Cystathionine + H2O (R01290, EC 4.2.1.22). Catalysed by cystathionine beta-synthase: Svir_31890.

## ADP-LDmanHep biosynthesis, sedoheptulose-7P => ADP-LDmanHep (module M00064, partly present)
1) Sedoheptulose 7-phosphate <=> D-glycero-beta-D-manno-Heptose 7-phosphate (R05645, EC 5.3.1.28). Catalysed by D-sedoheptulose 7-phosphate isomerase: Svir_08080, Svir_08100, Svir_11240.
2) D-glycero-beta-D-manno-Heptose 7-phosphate <=> D-glycero-beta-D-manno-Heptose 1,7-bisphosphate. ATP + D-glycero-beta-D-manno-Heptose 7-phosphate <=> ADP + D-glycero-beta-D-manno-Heptose 1,7-bisphosphate (R05646, EC 2.7.1.167). Catalysed by D-beta-D-heptose 7-phosphate kinase / D-beta-D-heptose 1-phosphate adenosyltransferase: Svir_11230.
3) D-glycero-beta-D-manno-Heptose 1,7-bisphosphate <=> D-glycero-beta-D-manno-Heptose 1-phosphate. Reaction R05647. No gene is listed for this step.
4) D-glycero-beta-D-manno-Heptose 1-phosphate <=> ADP-D-glycero-beta-D-manno-heptose. ATP + D-glycero-beta-D-manno-Heptose 1-phosphate <=> Diphosphate + ADP-D-glycero-beta-D-manno-heptose (R05644, EC 2.7.7.70). Catalysed by D-beta-D-heptose 7-phosphate kinase / D-beta-D-heptose 1-phosphate adenosyltransferase: Svir_11230.
5) ADP-D-glycero-beta-D-manno-heptose <=> ADP-L-glycero-beta-D-manno-heptose. Reaction R05176. No gene is listed for this step.

## C1-unit interconversion, prokaryotes (module M00140, partly present)
1) Tetrahydrofolate <=> 5,10-Methylenetetrahydrofolate. Reaction R00945 (Svir_13350, Svir_18800), as in step 4 of module M00975.
2) 5,10-Methylenetetrahydrofolate <=> 5,10-Methenyltetrahydrofolate. 5,10-Methylenetetrahydrofolate + NADP+ <=> 5,10-Methenyltetrahydrofolate + NADPH (R01220, EC 1.5.1.5). Catalysed by methylenetetrahydrofolate dehydrogenase (NADP+) / methenyltetrahydrofolate cyclohydrolase: Svir_05000, Svir_11680.
3) 5,10-Methenyltetrahydrofolate <=> 10-Formyltetrahydrofolate. 5,10-Methenyltetrahydrofolate + H2O <=> 10-Formyltetrahydrofolate + H+ (R01655, EC 3.5.4.9). Catalysed by methylenetetrahydrofolate dehydrogenase (NADP+) / methenyltetrahydrofolate cyclohydrolase: Svir_05000, Svir_11680.
4) 10-Formyltetrahydrofolate <=> Tetrahydrofolate. Reaction R00943. No gene is listed for this step.

## Assimilatory sulfate reduction, sulfate => H2S (module M00176, partly present)
1) Sulfate <=> Adenylyl sulfate. ATP + Sulfate <=> Diphosphate + Adenylyl sulfate (R00529, EC 2.7.7.4). Catalysed by sulfate adenylyltransferase subunit 1: Svir_12800; sulfate adenylyltransferase subunit 2: Svir_12810.
2) Adenylyl sulfate <=> 3'-Phosphoadenylyl sulfate. Reaction R00509. No gene is listed for this step.
3) 3'-Phosphoadenylyl sulfate <=> Sulfite. Thioredoxin + 3'-Phosphoadenylyl sulfate <=> Thioredoxin disulfide + Sulfite + Adenosine 3',5'-bisphosphate (R02021, EC 1.8.4.8). Catalysed by phosphoadenosine phosphosulfate reductase: Svir_12820.
4) Sulfite <=> Hydrogen sulfide. Hydrogen sulfide + 6 Oxidized ferredoxin + 3 H2O <=> Sulfite + 6 Reduced ferredoxin + 6 H+ (R00859, EC 1.8.7.1). Catalysed by sulfite reductase (ferredoxin): Svir_12830.

## Isoleucine biosynthesis, pyruvate => 2-oxobutanoate (module M00535, partly present)
1) Pyruvate <=> (R)-2-Methylmalate. Reaction R07399. No gene is listed for this step.
2) (R)-2-Methylmalate <=> 2-Methylmaleate. (R)-2-Methylmalate <=> 2-Methylmaleate + H2O (R03896, EC 4.2.1.35). Catalysed by 3-isopropylmalate/(R)-2-methylmalate dehydratase large subunit: Svir_09060; 3-isopropylmalate/(R)-2-methylmalate dehydratase small subunit: Svir_09070.
3) 2-Methylmaleate <=> D-erythro-3-Methylmalate. 2-Methylmaleate + H2O <=> D-erythro-3-Methylmalate (R03898, EC 4.2.1.35). Catalysed by 3-isopropylmalate/(R)-2-methylmalate dehydratase large subunit: Svir_09060; 3-isopropylmalate/(R)-2-methylmalate dehydratase small subunit: Svir_09070.
4) D-erythro-3-Methylmalate <=> 2-Oxobutanoate. 2-Oxobutanoate + CO2 + NADH + H+ <=> D-erythro-3-Methylmalate + NAD+ (R00994, EC 1.1.1.85). Catalysed by 3-isopropylmalate dehydrogenase: Svir_08950.

## Catechol ortho-cleavage, catechol => 3-oxoadipate (module M00568, partly present)
1) Catechol <=> cis,cis-Muconate. Catechol + Oxygen <=> cis,cis-Muconate (R00817, EC 1.13.11.1). Catalysed by catechol 1,2-dioxygenase: Svir_19220.
2) cis,cis-Muconate <=> (S)-5-Oxo-2,5-dihydrofuran-2-acetate. Reaction R06989. No gene is listed for this step.
